A KEGG organism pathway
Organism: Bradyrhizobium japonicum USDA 6 (Prokaryotes > Bacteria > Alphaproteobacteria > Bradyrhizobium)
Projected from a reference pathway through KEGG orthologs, so not all of it need apply to this organism.
Only part of this genome's gene assignments is listed here.

[Reactions]
  Nitrogen => Ammonia. 16 ATP + Nitrogen + 8 Reduced ferredoxin + 8 H+ + 16 H2O <=> 16 Orthophosphate + 16 ADP + 8 Oxidized ferredoxin + 2 Ammonia + Hydrogen (R05185, EC 1.18.6.1). Catalysed by nitrogenase molybdenum-iron protein alpha chain: nifD (BJ6T_80760); nitrogenase iron protein NifH: nifH (BJ6T_80500); nitrogenase molybdenum-iron protein beta chain: nifK (BJ6T_80750).
  Nitric oxide => Nitrous oxide. 2 Nitric oxide + 2 Ferrocytochrome c + 2 H+ <=> Nitrous oxide + 2 Ferricytochrome c + H2O (R00294, EC 1.7.2.5). Catalysed by nitric oxide reductase subunit C: norC (BJ6T_65370).

The pathway described above: Nitrogen cycle - Bradyrhizobium japonicum USDA 6
KEGG pathway bju01310
Class: Pathway map

[Modules complete in this genome]
  Nitrogen fixation, nitrogen => ammonia (M00175)
